type I lipoteichoic acid biosynthesis (S. aureus) in Streptococcus mutans UA159
Subsystem of Generated by homology with MetaCyc database (JunGeng/Microbiota-D3), a genome-scale metabolic model of Streptococcus mutans UA159. It holds 8 reactions and 9 genes.

reaction | equation | compartment | EC | gene rule | PMID
GLUC1PURIDYLTRANS-RXN: UTP-glucose-1-phosphate uridylyltransferase;UTP--glucose-1-phosphate uridylyltransferase;UDP-glucose pyrophosphorylase;UTPmdashglucose-1-phosphate uridylyltransferase;UTP:glucose-1-phosphate uridylyltransferase;UDP-galactose/glucose pyrophosphorylase;UDP-D-glucose pyrophosphorylase | alpha-D-glucopyranose 1-phosphate + H+ + UTP ⇌ UDP-alpha-D-glucose + diphosphate | system | 2.7.7.64, 2.7.7.9 | NP_720776.1 | 16829585
RXN-18036: undecaprenyl phosphate-N-acetyl-alpha-D-glucosamine transferase | di-trans,octa-cis-undecaprenyl phosphate + UDP-N-acetyl-alpha-D-glucosamine → N-acetyl-alpha-D-glucosaminyl-phospho-ditrans,octacis-undecaprenol + UDP | system | - | NP_721243.1 or NP_722358.1 | -
RXN-18035: lipoteichoic acid glycerol phosphate primase | L-1-PHOSPHATIDYL-GLYCEROL + Diglucosyl-diacylglycerol → 1,2-Diacyl-sn-glycerol + 1,2-diacyl-3-O-[6-O-(sn-glycerol phospho)-(beta-D-glucopyranosyl-(1->6)-O-beta-D-glucopyranosyl)]-sn-glycerol | system | - | NP_721189.1 | -
DIACYLGLYKIN-RXN: diacylglycerol kinase | ATP + 1,2-Diacyl-sn-glycerol → ADP + 1-acyl-2-hexadecenoyl-sn-glycero-3-phosphate + H+ | system | 2.7.1.107 | NP_721885.1 | -
CDPDIGLYSYN-RXN: phosphatidate cytidylyltransferase;CTP:phosphatidate cytidyltransferase;CDP-diacylglycerol synthase | CTP + 1-acyl-2-hexadecenoyl-sn-glycero-3-phosphate + H+ → CDP-DAG + diphosphate | system | 2.7.7.41 | NP_722106.1 | -
PHOSPHAGLYPSYN-RXN: CDP-diacylglycerol glycerol-3-phosphate 3-phosphatidyltransferase;phosphatidylglycerophosphate synthase;CDP-diacylglycerol--glycerol-3-phosphate 3-phosphatidyltransferase;phosphatidylglycerolphosphate synthase | CDP-DAG + sn-glycerol 3-phosphate → CMP + 1-(3-sn-phosphatidyl)-sn-glycerol 3-phosphate + H+ | system | 2.7.8.5 | NP_722434.1 | -
RXN-18013: D-alanine carrier protein:PG D-alanyltransferase | D-Ala-DltC + L-1-PHOSPHATIDYL-GLYCEROL → 1-Phosphatidyl-2-O-D-Ala-Glycerol + ACP | system | - | NP_722019.1 | -
RXN-18014: D-alanine--[D-alanyl carrier protein] ligase;D-alanine--[D-alanine carrier protein] ligase | ATP + D-alanine + ACP → AMP + D-Ala-DltC + diphosphate | system | 6.2.1.54 | NP_722022.1 | -